MegaModel for ASV00004;seqs=6473178;samples=1764 from 2 members (ModelSEED/MicrobiomeNotebooks): Pyrimidine metabolism
Organism: an organism or community that the file does not name
3 reactions and 3 genes.
The model file names no subsystems; reactions are grouped by the subsystem or pathway that their identifiers have in BiGG, VMH, KEGG or MetaCyc, so a group may be only a fragment of its pathway.

- dCMP + H2O + H+ <-> dUMP + Ammonium in the cytosol. DCMP Deaminase (EC 3.5.4.12), encoded by C0L91_RS05420.
- ITP(3-) + Uridine -> H+ + IDP(3-) + UMP in the cytosol. uridine kinase (ITP:Uridine) (EC 2.7.1.48), encoded by C0L91_RS01930.
- cytosine + alpha-D-Ribose 1-phosphate -> Cytidine + phosphate in the cytosol. pyrimidine-nucleoside phosphorylase (cytosine) (EC 2.4.2.2), encoded by g.3735.peg.114.

Genes: C0L91_RS05420, C0L91_RS01930, g.3735.peg.114